Vitamins and Cofactor Biosynthesis in Corynebacterium pseudodiphtheriticum DSM 44287
Subsystem of EMBL GEMs Corynebacterium pseudodiphtheriticum DSM 44287, a genome-scale metabolic model of Corynebacterium pseudodiphtheriticum DSM 44287. It holds 3 reactions and 3 genes.
The model file names no subsystems; reactions are grouped by the subsystem or pathway that their identifiers have in BiGG, VMH, KEGG or MetaCyc, so a group may be only a fragment of its pathway.

1. Acyl Carrier Protein Synthase, EC 3.6.1.-
   CoA + H2O -> 2 H+ + Pantetheine 4'-phosphate + Adenosine 3',5'-bisphosphate  (cytosol)
   Genes: WP_027017453.1

2. 2C-methyl-D-erythritol 2,4 cyclodiphosphate dehydratase
   2-C-methyl-D-erythritol 2,4-cyclodiphosphate + H+ + Ferredoxin (reduced form 4:2) -> 1-hydroxy-2-methyl-2-(E)-butenyl 4-diphosphate + H2O + Ferredoxin (oxidized form 4:2)  (cytosol)
   Genes: WP_027017862.1

3. Phosphopantothenate-cysteine ligase, EC 6.3.2.5
   D-4'-Phosphopantothenate + CTP + L-Cysteine -> N-((R)-4-Phosphopantothenoyl)-L-cysteine + CDP + H+ + Phosphate  (cytosol)
   Genes: WP_023019427.1

Genes: WP_027017453.1, WP_027017862.1, WP_023019427.1